N-Glycan biosynthesis in Chlamydomonas reinhardtii
Subsystem of iCre1355_mixo (pramotec/GSMN_chlamy), a genome-scale metabolic model of Chlamydomonas reinhardtii. It holds 26 reactions and 23 genes.

- GDP-D-mannose + PP-Dol(-a1)GlcNAc(4-b1)GlcNAc → GDP + PP-Dol(-a1)GlcNAc(4-b1)GlcNAc(4-b1)Man + H+ in the cytosol. chitobiosyldiphosphodolichol beta-mannosyltransferase, encoded by Cre12.g516550.t1.2.
- GDP-D-mannose + PP-Dol(-a1)GlcNAc(4-b1)GlcNAc(4-b1)Man → GDP + PP-Dol(-a1)GlcNAc(4-b1)GlcNAc(4-b1)Man(3-a1)Man + H+ in the cytosol. alpha-1,3-mannosyltransferase (doldpglcnacglcnacmanman), encoded by Cre02.g095147.t1.1.
- GDP-D-mannose + PP-Dol(-a1)GlcNAc(4-b1)GlcNAc(4-b1)Man(3-a1)Man → GDP + PP-Dol(-a1)GlcNAc(4-b1)GlcNAc(4-b1)Man[(6-a1)Man](3-a1)Man + H+ in the cytosol. alpha-1,6-mannosyltransferase (doldpglcnacglcnacman(man)man), encoded by Cre02.g095147.t1.1.
- PP-Dol(-a1)GlcNAc(4-b1)GlcNAc(4-b1)Man[(6-a1)Man](3-a1)Man + GDP-D-mannose → PP-Dol(-a1)GlcNAc(4-b1)GlcNAc(4-b1)Man[(6-a1)Man](3-a1)Man(2-a1)Man + GDP + H+ in the cytosol. alpha-1,2-mannosyltransferase (doldpglcnacglcnacman(man)manman), encoded by Cre01.g058521.t1.1.
- PP-Dol(-a1)GlcNAc(4-b1)GlcNAc(4-b1)Man[(6-a1)Man](3-a1)Man(2-a1)Man + GDP-D-mannose → PP-Dol(-a1)GlcNAc(4-b1)GlcNAc(4-b1)Man[(6-a1)Man](3-a1)Man(2-a1)Man(2-a1)Man + GDP + H+ in the cytosol. alpha-1,2-mannosyltransferase (doldpglcnacglcnacman(man)manmanman), encoded by Cre01.g058521.t1.1.
- Dolichyl phosphate D-mannose + PP-Dol(-a1)GlcNAc(4-b1)GlcNAc(4-b1)Man[(6-a1)Man](3-a1)Man(2-a1)Man(2-a1)Man → Dolichol phosphate + PP-Dol(-a1)GlcNAc(4-b1)GlcNAc(4-b1)Man[(6-a1)Man(3-a1)Man](3-a1)Man(2-a1)Man(2-a1)Man + H+ in the cytosol. dolichyl-phosphate-mannose-glycolipid alpha-mannosyltransferase (doldpglcnacglcnacman(manman)manmanman), no gene assigned.
- Dolichyl phosphate D-mannose + PP-Dol(-a1)GlcNAc(4-b1)GlcNAc(4-b1)Man[(6-a1)Man(3-a1)Man](3-a1)Man(2-a1)Man(2-a1)Man → Dolichol phosphate + PP-Dol(-a1)GlcNAc(4-b1)GlcNAc(4-b1)Man[(6-a1)Man(3-a1)Man(2-a1)Man](3-a1)Man(2-a1)Man(2-a1)Man + H+ in the cytosol. alpha-1,2-mannosyltransferase (doldpglcnacglcnacman(manmanman)manmanman), no gene assigned.
- Dolichyl phosphate D-mannose + PP-Dol(-a1)GlcNAc(4-b1)GlcNAc(4-b1)Man[(6-a1)Man(3-a1)Man(2-a1)Man](3-a1)Man(2-a1)Man(2-a1)Man → Dolichol phosphate + PP-Dol(-a1)GlcNAc(4-b1)GlcNAc(4-b1)Man[(6-a1)Man[(6-a1)Man](3-a1)Man(2-a1)Man](3-a1)Man(2-a1)Man(2-a1)Man + H+ in the cytosol. dolichyl-phosphate-mannose-glycolipid alpha-mannosyltransferase (doldpglcnacglcnacman(man(man)manman)manmanman), no gene assigned.
- Dolichyl phosphate D-mannose + PP-Dol(-a1)GlcNAc(4-b1)GlcNAc(4-b1)Man[(6-a1)Man[(6-a1)Man](3-a1)Man(2-a1)Man](3-a1)Man(2-a1)Man(2-a1)Man → Dolichol phosphate + PP-Dol(-a1)GlcNAc(4-b1)GlcNAc(4-b1)Man[(6-a1)Man[(6-a1)Man(2-a1)Man](3-a1)Man(2-a1)Man](3-a1)Man(2-a1)Man(2-a1)Man + H+ in the cytosol. alpha-1,2-mannosyltransferase (doldpglcnacglcnacman(man(manman)manman)manmanman), no gene assigned.
- Dolichyl beta-D-glucosyl phosphate + PP-Dol(-a1)GlcNAc(4-b1)GlcNAc(4-b1)Man[(6-a1)Man[(6-a1)Man(2-a1)Man](3-a1)Man(2-a1)Man](3-a1)Man(2-a1)Man(2-a1)Man → Dolichol phosphate + PP-Dol(-a1)GlcNAc(4-b1)GlcNAc(4-b1)Man[(6-a1)Man[(6-a1)Man(2-a1)Man](3-a1)Man(2-a1)Man](3-a1)Man(2-a1)Man(2-a1)Man(3-a1)Glc + H+ in the cytosol. alpha-1,3-glucosyltransferase (doldpglcnacglcnacman(man(manman)manman)manmanmanglc), encoded by Cre16.g690150.t1.2.
- Dolichyl beta-D-glucosyl phosphate + PP-Dol(-a1)GlcNAc(4-b1)GlcNAc(4-b1)Man[(6-a1)Man[(6-a1)Man(2-a1)Man](3-a1)Man(2-a1)Man](3-a1)Man(2-a1)Man(2-a1)Man(3-a1)Glc → Dolichol phosphate + PP-Dol(-a1)GlcNAc(4-b1)GlcNAc(4-b1)Man[(6-a1)Man[(6-a1)Man(2-a1)Man](3-a1)Man(2-a1)Man](3-a1)Man(2-a1)Man(2-a1)Man(3-a1)Glc(3-a1)Glc + H+ in the cytosol. alpha-1,3-glucosyltransferase (doldpglcnacglcnacman(man(manman)manman)manmanmanglcglc), encoded by Cre09.g414250.t1.1.
- Dolichyl beta-D-glucosyl phosphate + PP-Dol(-a1)GlcNAc(4-b1)GlcNAc(4-b1)Man[(6-a1)Man[(6-a1)Man(2-a1)Man](3-a1)Man(2-a1)Man](3-a1)Man(2-a1)Man(2-a1)Man(3-a1)Glc(3-a1)Glc → Dolichol phosphate + PP-Dol(-a1)GlcNAc(4-b1)GlcNAc(4-b1)Man[(6-a1)Man[(6-a1)Man(2-a1)Man](3-a1)Man(2-a1)Man](3-a1)Man(2-a1)Man(2-a1)Man(3-a1)Glc(3-a1)Glc(2-a1)Glc + H+ in the cytosol. alpha-1,2-glucosyltransferase (doldpglcnacglcnacman(man(manman)manman)manmanmanglcglcglc), no gene assigned.
- protein-linked asparagine residue (N-glycosylation site) + PP-Dol(-a1)GlcNAc(4-b1)GlcNAc(4-b1)Man[(6-a1)Man[(6-a1)Man(2-a1)Man](3-a1)Man(2-a1)Man](3-a1)Man(2-a1)Man(2-a1)Man(3-a1)Glc(3-a1)Glc(2-a1)Glc → Dolichyl diphosphate + Asn(-b1)GlcNAc(4-b1)GlcNAc(4-b1)Man[(6-a1)Man[(6-a1)Man(2-a1)Man](3-a1)Man(2-a1)Man](3-a1)Man(2-a1)Man(2-a1)Man(3-a1)Glc(3-a1)Glc(2-a1)Glc + 3 H+ in the cytosol. dolichyl-diphosphooligosaccharide-protein glycotransferase, encoded by Cre12.g523300.t1.2 and (Cre08.g368450.t1.2 or Cre08.g368450.t2.1) and Cre14.g614100.t1.2 and (Cre09.g387245.t1.1 or Cre07.g330100.t1.2).
- H2O + Asn(-b1)GlcNAc(4-b1)GlcNAc(4-b1)Man[(6-a1)Man[(6-a1)Man(2-a1)Man](3-a1)Man(2-a1)Man](3-a1)Man(2-a1)Man(2-a1)Man(3-a1)Glc(3-a1)Glc(2-a1)Glc → alpha-D-glucose + Asn(-b1)GlcNAc(4-b1)GlcNAc(4-b1)Man[(6-a1)Man[(6-a1)Man(2-a1)Man](3-a1)Man(2-a1)Man](3-a1)Man(2-a1)Man(2-a1)Man(3-a1)Glc(3-a1)Glc in the cytosol. mannosyl-oligosaccharide glucosidase (asnglcnacglcnacman(man(manman)manman)manmanmanglcglc) (glc-A), encoded by Cre13.g579734.t1.1.
- H2O + Asn(-b1)GlcNAc(4-b1)GlcNAc(4-b1)Man[(6-a1)Man[(6-a1)Man(2-a1)Man](3-a1)Man(2-a1)Man](3-a1)Man(2-a1)Man(2-a1)Man(3-a1)Glc(3-a1)Glc → alpha-D-glucose + Asn(-b1)GlcNAc(4-b1)GlcNAc(4-b1)Man[(6-a1)Man[(6-a1)Man(2-a1)Man](3-a1)Man(2-a1)Man](3-a1)Man(2-a1)Man(2-a1)Man(3-a1)Glc in the cytosol. glucan 1,3-alpha-glucosidase (asnglcnacglcnacman(man(manman)manman)manmanmanglc) (glc-A), encoded by Cre03.g190500.t1.2.
- H2O + Asn(-b1)GlcNAc(4-b1)GlcNAc(4-b1)Man[(6-a1)Man[(6-a1)Man(2-a1)Man](3-a1)Man(2-a1)Man](3-a1)Man(2-a1)Man(2-a1)Man(3-a1)Glc → alpha-D-glucose + Asn(-b1)GlcNAc(4-b1)GlcNAc(4-b1)Man[(6-a1)Man[(6-a1)Man(2-a1)Man](3-a1)Man(2-a1)Man](3-a1)Man(2-a1)Man(2-a1)Man in the cytosol. glucan 1,3-alpha-glucosidase (asnglcnacglcnacman(man(manman)manman)manmanman) (glc-A), encoded by Cre03.g190500.t1.2.
- Asn(-b1)GlcNAc(4-b1)GlcNAc(4-b1)Man[(6-a1)Man[(6-a1)Man(2-a1)Man](3-a1)Man(2-a1)Man](3-a1)Man(2-a1)Man(2-a1)Man + 4 H2O → Asn(-b1)GlcNAc(4-b1)GlcNAc(4-b1)Man[(6-a1)Man[(6-a1)Man](3-a1)Man](3-a1)Man + 4 D-Mannose in the cytosol. mannosyl-oligosaccharide 1,2-alpha-mannosidase (asnglcnacglcnacman(man(man)man)man), encoded by (Cre07.g336600.t1.1 or Cre07.g336600.t2.1) or Cre06.g301600.t1.1.
- Asn(-b1)GlcNAc(4-b1)GlcNAc(4-b1)Man[(6-a1)Man[(6-a1)Man](3-a1)Man](3-a1)Man + 2 H2O → Asn(-b1)GlcNAc(4-b1)GlcNAc(4-b1)Man[(6-a1)Man](3-a1)Man + 2 D-Mannose in the cytosol. mannosyl-oligosaccharide 1,3-1,6-alpha-mannosidase (asnglcnacglcnacman(man)man), encoded by Cre10.g437950.t1.2.
- H2O + Asn(-b1)GlcNAc(4-b1)GlcNAc(4-b1)Man[(6-a1)Man[(6-a1)Man(2-a1)Man](3-a1)Man(2-a1)Man](3-a1)Man(2-a1)Man(2-a1)Man(3-a1)Glc → beta-D-glucose + Asn(-b1)GlcNAc(4-b1)GlcNAc(4-b1)Man[(6-a1)Man[(6-a1)Man(2-a1)Man](3-a1)Man(2-a1)Man](3-a1)Man(2-a1)Man(2-a1)Man in the cytosol. glucan 1,3-alpha-glucosidase (asnglcnacglcnacman(man(manman)manman)manmanman) (glc-B), encoded by Cre03.g190500.t1.2.
- H2O + Asn(-b1)GlcNAc(4-b1)GlcNAc(4-b1)Man[(6-a1)Man[(6-a1)Man(2-a1)Man](3-a1)Man(2-a1)Man](3-a1)Man(2-a1)Man(2-a1)Man(3-a1)Glc(3-a1)Glc → beta-D-glucose + Asn(-b1)GlcNAc(4-b1)GlcNAc(4-b1)Man[(6-a1)Man[(6-a1)Man(2-a1)Man](3-a1)Man(2-a1)Man](3-a1)Man(2-a1)Man(2-a1)Man(3-a1)Glc in the cytosol. glucan 1,3-alpha-glucosidase (asnglcnacglcnacman(man(manman)manman)manmanmanglc) (glc-B), encoded by Cre03.g190500.t1.2.
- H2O + Asn(-b1)GlcNAc(4-b1)GlcNAc(4-b1)Man[(6-a1)Man[(6-a1)Man(2-a1)Man](3-a1)Man(2-a1)Man](3-a1)Man(2-a1)Man(2-a1)Man(3-a1)Glc(3-a1)Glc(2-a1)Glc → beta-D-glucose + Asn(-b1)GlcNAc(4-b1)GlcNAc(4-b1)Man[(6-a1)Man[(6-a1)Man(2-a1)Man](3-a1)Man(2-a1)Man](3-a1)Man(2-a1)Man(2-a1)Man(3-a1)Glc(3-a1)Glc in the cytosol. mannosyl-oligosaccharide glucosidase (asnglcnacglcnacman(man(manman)manman)manmanmanglcglc) (glc-B), encoded by Cre13.g579734.t1.1.
- Dolichyl diphosphate + H2O → Dolichol phosphate + Phosphate + H+ in the cytosol. dolichyl-diphosphate phosphohydrolase (EC 3.6.1.43), encoded by Cre06.g295250.t1.1.
- GDP-D-mannose + Dolichol phosphate → GDP + Dolichyl phosphate D-mannose in the cytosol. dolichyl-phosphate beta-D-mannosyltransferase, encoded by Cre03.g150950.t1.1.
- UDP-N-acetyl-D-glucosamine + Dolichol phosphate + 2 H+ → UMP + PP-Dol(-a1)GlcNAc in the cytosol. UDP-GlcNAc:dolichyl-phosphate N-acetylglucosaminephosphotransferase, encoded by Cre16.g663100.t1.1.
- UDP-N-acetyl-D-glucosamine + PP-Dol(-a1)GlcNAc → UDP + PP-Dol(-a1)GlcNAc(4-b1)GlcNAc + H+ in the cytosol. UDP-GlcNAc:dolichyl-pyrophosphoryl-GlcNAc GlcNAc transferase, encoded by Cre13.g585850.t1.2 or Cre16.g669950.t1.2.
- UDP-glucose + Dolichol phosphate → UDP + Dolichyl beta-D-glucosyl phosphate in the cytosol. dolichyl-phosphate beta-glucosyltransferase (EC 2.4.1.117), encoded by Cre16.g652850.t1.2.